ecoli_k12_genome (kshitijtandon/fisabio-gapseq-workshop): L-arginine biosynthesis IV (archaebacteria)
Organism: an organism or community that the file does not name
6 reactions and 7 genes.

1. L-Glutamine amidohydrolase (rxn00189_c0), EC 6.3.5.5, 2.7.2.9
   H2O + L-Glutamine -> NH3 + L-Glutamate  (cytosol)
   Genes: NP_414573.1 and NP_414574.1 and NP_416527.1

2. hydrogen-carbonate:L-glutamine amido-ligase (ADP-forming, carbamate-phosphorylating) (rxn00414_c0), EC 6.3.5.5, 2.7.2.9
   H2O + 2 ATP + L-Glutamine + H2CO3 -> Phosphate + 2 H+ + 2 ADP + L-Glutamate + Carbamoylphosphate  (cytosol)
   Genes: NP_414573.1 and NP_414574.1

3. Carbamoyl-phosphate:L-ornithine carbamoyltransferase (rxn01019_c0), EC 2.1.3.3
   Carbamoylphosphate + Ornithine -> Phosphate + H+ + Citrulline  (cytosol)
   Genes: NP_414807.1 or NP_418675.1

4. L-Citrulline:L-aspartate ligase (AMP-forming) (rxn01434_c0), EC 6.3.4.5
   ATP + L-Aspartate + Citrulline -> PPi + 2 H+ + AMP + L-Argininosuccinate  (cytosol)
   Genes: NP_417640.1

5. 2-(Nomega-L-arginino)succinate arginine-lyase (fumarate-forming) (rxn00802_c0), EC 4.3.2.1
   L-Argininosuccinate <-> Fumarate + L-Arginine  (cytosol)
   Genes: NP_418395.1

6. rxn07456 (rxn07456_c0), EC 6.3.5.5, 2.7.2.9
   NH3 + 2 ATP + H2CO3 -> Phosphate + 2 H+ + 2 ADP + Carbamoylphosphate  (cytosol)
   Genes: NP_414573.1 and NP_414574.1

Genes: NP_414573.1, NP_414574.1, NP_416527.1, NP_418395.1, NP_414807.1, NP_418675.1, NP_417640.1